Model Exported from COBRA Toolbox (emilpaulitz/PCM): Glycine, serine and threonine metabolism
Organism: an organism or community that the file does not name
49 reactions and 22 genes.

1. ATP:L-aspartate 4-phosphotransferase, EC 2.7.2.4
   Adenosine 5-triphosphate + Aspartate + 69.2885 prot_G00096 -> Adenosine 5-diphosphate + Aspartyl-4-phosphate  (chloroplast)
   Genes: ATKyr_1_1G37900

2. L-Aspartate-4-semialdehyde:NADP+ oxidoreductase (phosphorylating) (reversible), EC 1.2.1.11
   NADPH + H+, proton + Aspartyl-4-phosphate + 0.446876 prot_standard -> NADP+ + Orthophosphate + Aspartate 4-semialdehyde  (chloroplast)

3. L-Homoserine:NAD+ oxidoreductase (reversible), EC 1.1.1.3
   NADH + H+, proton + Aspartate 4-semialdehyde + 0.156094 prot_G00096 -> Homoserine + NAD+  (chloroplast)
   Genes: ATKyr_1_1G37900

4. H-Ser kinase, EC 2.7.1.39
   Adenosine 5-triphosphate + Homoserine + 0.216762 prot_G00439 -> Adenosine 5-diphosphate + H+, proton + O-Phosphohomoserine  (chloroplast)
   Genes: ATKyr_1_2G18720

5. L-serine:pyruvate aminotransferase, EC 2.6.1.51
   Pyruvate + H+, proton + Serine + 0.446876 prot_standard -> L-Alanine + Hydroxypyruvate  (chloroplast)
   Note: Evidence and GPR from Uniprot or BRENDA

6. L-serine:pyruvate aminotransferase (reversible), EC 2.6.1.51
   L-Alanine + Hydroxypyruvate + 0.446876 prot_standard -> Pyruvate + H+, proton + Serine  (chloroplast)
   Note: Evidence and GPR from Uniprot or BRENDA

7. 3-Phospho-D-glycerate:NAD+ 2-oxidoreductase (reversible), EC 1.1.1.95
   NADH + H+, proton + 3-Phosphohydroxypyruvate + 0.00622726 prot_G00008 -> 3-Phosphoglycerate + NAD+  (chloroplast)
   Genes: ATKyr_1_1G26510

8. 3-Phospho-D-glycerate:NAD+ 2-oxidoreductase, EC 1.1.1.95
   3-Phosphoglycerate + NAD+ + 0.103971 prot_G00008 -> NADH + H+, proton + 3-Phosphohydroxypyruvate  (chloroplast)
   Genes: ATKyr_1_1G26510

9. 3-Phospho-D-glycerate:NAD+ 2-oxidoreductase (reversible), EC 1.1.1.95
   NADH + H+, proton + 3-Phosphohydroxypyruvate + 0.00581177 prot_G00879 -> 3-Phosphoglycerate + NAD+  (chloroplast)
   Genes: ATKyr_1_3G28670

10. 3-Phospho-D-glycerate:NAD+ 2-oxidoreductase, EC 1.1.1.95
   3-Phosphoglycerate + NAD+ + 0.0970338 prot_G00879 -> NADH + H+, proton + 3-Phosphohydroxypyruvate  (chloroplast)
   Genes: ATKyr_1_3G28670

11. 3-Phospho-D-glycerate:NAD+ 2-oxidoreductase (reversible), EC 1.1.1.95
   NADH + H+, proton + 3-Phosphohydroxypyruvate + 0.00591855 prot_G00968 -> 3-Phosphoglycerate + NAD+  (chloroplast)
   Genes: ATKyr_1_4G41550

12. 3-Phospho-D-glycerate:NAD+ 2-oxidoreductase, EC 1.1.1.95
   3-Phosphoglycerate + NAD+ + 0.0988165 prot_G00968 -> NADH + H+, proton + 3-Phosphohydroxypyruvate  (chloroplast)
   Genes: ATKyr_1_4G41550

13. L-Homoserine:NAD+ oxidoreductase (reversible), EC 1.1.1.3
   NADH + H+, proton + Aspartate 4-semialdehyde + 0.1574 prot_G01166 -> Homoserine + NAD+  (chloroplast)
   Genes: ATKyr_1_4G27060

14. L-Homoserine:NAD+ oxidoreductase, EC 1.1.1.3
   Homoserine + NAD+ + 0.156094 prot_G00096 -> NADH + H+, proton + Aspartate 4-semialdehyde  (chloroplast)
   Genes: ATKyr_1_1G37900

15. L-homoserine:NADP+ oxidoreductase (reversible), EC 1.1.1.3
   NADPH + H+, proton + Aspartate 4-semialdehyde + 0.156094 prot_G00096 -> NADP+ + Homoserine  (chloroplast)
   Genes: ATKyr_1_1G37900

16. L-Homoserine:NAD+ oxidoreductase, EC 1.1.1.3
   Homoserine + NAD+ + 0.1574 prot_G01166 -> NADH + H+, proton + Aspartate 4-semialdehyde  (chloroplast)
   Genes: ATKyr_1_4G27060

17. L-homoserine:NADP+ oxidoreductase (reversible), EC 1.1.1.3
   NADPH + H+, proton + Aspartate 4-semialdehyde + 0.1574 prot_G01166 -> NADP+ + Homoserine  (chloroplast)
   Genes: ATKyr_1_4G27060

18. L-homoserine:NADP+ oxidoreductase, EC 1.1.1.3
   NADP+ + Homoserine + 0.156094 prot_G00096 -> NADPH + H+, proton + Aspartate 4-semialdehyde  (chloroplast)
   Genes: ATKyr_1_1G37900

19. p-cumic alcohol:NAD+ oxidoreductase (reversible), EC 1.2.1.8
   NADH + 2 H+, proton + Betaine + 3.55765 prot_Q9S795 -> H2O, water + Betaine aldehyde + NAD+  (chloroplast)
   Genes: At1g74920
   Note: Imported from aragem model, gpr from Uniprot

20. O-phospho-L-serine phosphohydrolase, EC 3.1.3.3
   H2O, water + O-Phosphoserine + 4.28153 prot_G00165 -> Orthophosphate + Serine  (chloroplast)
   Genes: ATKyr_1_1G27350

21. L-serine ammonia-lyase, EC 4.3.1.19, 4.3.1.17
   Serine + 0.00838433 prot_G00833 -> Pyruvate + Ammonia  (chloroplast)
   Genes: ATKyr_1_3G18860

22. L-serine hydro-lyase (adding homocysteine; L-cystathionine-forming), EC 4.2.1.22
   Homocysteine + Serine + 0.446876 prot_standard -> H2O, water + Cystathionine  (chloroplast)
   Note: Evidence and GPR from Uniprot or BRENDA

23. L-serine hydro-lyase (adding homocysteine; L-cystathionine-forming) (reversible), EC 4.2.1.22
   H2O, water + Cystathionine + 0.446876 prot_standard -> Homocysteine + Serine  (chloroplast)
   Note: Evidence and GPR from Uniprot or BRENDA

24. L-serine hydro-lyase [adding 1-C-(indol-3-yl)glycerol 3-phosphate; L-tryptophan and glyceraldehyde-3-phosphate-forming], EC 4.2.1.20
   Indoleglycerol phosphate + Serine + 127.782 prot_G00663 + 199.125 prot_G00989 -> H2O, water + L-Tryptophan + 2 H+, proton + Glyceraldehyde 3-phosphate  (chloroplast)
   Genes: ATKyr_1_3G49810 and ATKyr_1_4G34360

25. O-phospho-L-homoserine phosphate-lyase (adding water;L-threonine-forming), EC 4.2.3.1
   H2O, water + O-Phosphohomoserine + 3.77722 prot_G00208 -> Orthophosphate + L-Threonine  (chloroplast)
   Genes: ATKyr_1_1G65210

26. L-threonine acetaldehyde-lyase (glycine-forming), EC 4.1.2.48, 4.1.2.5
   L-Threonine + 0.446876 prot_standard -> Glycine + Acetaldehyde  (chloroplast)
   Note: Evidence and GPR from Uniprot or BRENDA

27. L-threonine acetaldehyde-lyase (glycine-forming) (reversible), EC 4.1.2.48, 4.1.2.5
   Glycine + Acetaldehyde + 0.446876 prot_standard -> L-Threonine  (chloroplast)
   Note: Evidence and GPR from Uniprot or BRENDA

28. L-threonine ammonia-lyase (2-oxobutanoate-forming), EC 4.3.1.19
   L-Threonine + 0.00838433 prot_G00833 -> 2-Oxobutanoate + Ammonia  (chloroplast)
   Genes: ATKyr_1_3G18860

29. O-phospho-L-homoserine phosphate-lyase (adding water;L-threonine-forming), EC 4.2.3.1
   H2O, water + O-Phosphohomoserine + 3.82937 prot_G01136 -> Orthophosphate + L-Threonine  (chloroplast)
   Genes: ATKyr_1_4G37140

30. p-cumic alcohol:NAD+ oxidoreductase, EC 1.2.1.8
   H2O, water + Betaine aldehyde + NAD+ + 4.5 prot_Q9S795 -> NADH + 2 H+, proton + Betaine  (chloroplast)
   Genes: At1g74920
   Note: Imported from aragem model, gpr from Uniprot

31. choline,reduced-ferredoxin:oxygen oxidoreductase, EC 1.14.15.7
   O2, oxygen + 2 H+, proton + Choline + 2 Reduced ferredoxin + 10158.4 prot_Q9SZR0 -> 2 H2O, water + 2 Oxidized ferredoxin + Betaine aldehyde  (chloroplast)
   Genes: At4g29890
   Note: Imported from aragem model, gpr from Uniprot

32. p-cumic alcohol:NADP+ oxidoreductase, EC 1.2.1.8
   H2O, water + NADP+ + Betaine aldehyde + 4.5 prot_Q9S795 -> NADPH + 2 H+, proton + Betaine  (chloroplast)
   Genes: At1g74920
   Note: Imported from aragem model, gpr from Uniprot

33. L-serine hydro-lyase [adding 1-C-(indol-3-yl)glycerol 3-phosphate; L-tryptophan and glyceraldehyde-3-phosphate-forming], EC 4.2.1.20
   Indoleglycerol phosphate + Serine + 127.782 prot_G00663 + 196.417 prot_G01372 -> H2O, water + L-Tryptophan + 2 H+, proton + Glyceraldehyde 3-phosphate  (chloroplast)
   Genes: ATKyr_1_3G49810 and ATKyr_1_5G53640

34. L-Aspartate-4-semialdehyde:NADP+ oxidoreductase (phosphorylating), EC 1.2.1.11
   NADP+ + Orthophosphate + Aspartate 4-semialdehyde + 0.446876 prot_standard -> NADPH + H+, proton + Aspartyl-4-phosphate  (chloroplast)

35. L-homoserine:NADP+ oxidoreductase, EC 1.1.1.3
   NADP+ + Homoserine + 0.1574 prot_G01166 -> NADPH + H+, proton + Aspartate 4-semialdehyde  (chloroplast)
   Genes: ATKyr_1_4G27060

36. 3-Phosphoserine:2-oxoglutarate aminotransferase (reversible), EC 2.6.1.52
   Glutamate + 3-Phosphohydroxypyruvate + 0.747607 prot_G00441 -> alpha-Ketoglutarate, 2-Oxoglutarate + O-Phosphoserine  (chloroplast)
   Genes: ATKyr_1_2G19070

37. 3-Phosphoserine:2-oxoglutarate aminotransferase, EC 2.6.1.52
   alpha-Ketoglutarate, 2-Oxoglutarate + O-Phosphoserine + 0.747607 prot_G00441 -> Glutamate + 3-Phosphohydroxypyruvate  (chloroplast)
   Genes: ATKyr_1_2G19070

38. 3-Phosphoserine:2-oxoglutarate aminotransferase (reversible), EC 2.6.1.52
   Glutamate + 3-Phosphohydroxypyruvate + 0.757722 prot_G01201 -> alpha-Ketoglutarate, 2-Oxoglutarate + O-Phosphoserine  (chloroplast)
   Genes: ATKyr_1_4G42940

39. 3-Phosphoserine:2-oxoglutarate aminotransferase, EC 2.6.1.52
   alpha-Ketoglutarate, 2-Oxoglutarate + O-Phosphoserine + 0.757722 prot_G01201 -> Glutamate + 3-Phosphohydroxypyruvate  (chloroplast)
   Genes: ATKyr_1_4G42940

40. D-phosphoglycerate 2,3-phosphomutase (reversible), EC 5.4.2.11, 5.4.2.12
   3-Phosphoglycerate + 0.0163941 prot_G00154 -> 2-Phosphoglycerate  (chloroplast)
   Genes: ATKyr_1_1G30620

41. D-phosphoglycerate 2,3-phosphomutase, EC 5.4.2.11, 5.4.2.12
   2-Phosphoglycerate + 0.00271528 prot_G00154 -> 3-Phosphoglycerate  (chloroplast)
   Genes: ATKyr_1_1G30620

42. D-phosphoglycerate 2,3-phosphomutase (reversible), EC 5.4.2.11, 5.4.2.12
   3-Phosphoglycerate + 0.016358 prot_G00329 -> 2-Phosphoglycerate  (chloroplast)
   Genes: ATKyr_1_1G70250

43. D-phosphoglycerate 2,3-phosphomutase, EC 5.4.2.11, 5.4.2.12
   2-Phosphoglycerate + 0.00270929 prot_G00329 -> 3-Phosphoglycerate  (chloroplast)
   Genes: ATKyr_1_1G70250

44. D-glycerate:NAD+ 2-oxidoreductase, EC 1.1.1.26, 1.1.1.29, 1.1.1.81
   NADH + Hydroxypyruvate + 0.446876 prot_standard -> Glycerate + NAD+  (chloroplast)
   Note: Imported from aragem model, gpr from Uniprot

45. D-glycerate:NADP+ 2-oxidoreductase, EC 1.1.1.79, 1.1.1.81
   NADPH + Hydroxypyruvate + 0.161457 prot_F4I907 -> NADP+ + Glycerate  (chloroplast)
   Genes: At1g17650
   Note: Imported from aragem model, gpr from Uniprot

46. ATP:L-aspartate 4-phosphotransferase, EC 2.7.2.4
   Adenosine 5-triphosphate + Aspartate + 42.631 prot_G00838 -> Adenosine 5-diphosphate + Aspartyl-4-phosphate  (chloroplast)
   Genes: ATKyr_1_3G11080

47. ATP:L-aspartate 4-phosphotransferase, EC 2.7.2.4
   Adenosine 5-triphosphate + Aspartate + 69.8682 prot_G01166 -> Adenosine 5-diphosphate + Aspartyl-4-phosphate  (chloroplast)
   Genes: ATKyr_1_4G27060

48. ATP:L-aspartate 4-phosphotransferase, EC 2.7.2.4
   Adenosine 5-triphosphate + Aspartate + 43.375 prot_G01433 -> Adenosine 5-diphosphate + Aspartyl-4-phosphate  (chloroplast)
   Genes: ATKyr_1_5G21090

49. choline dehydrogenase, EC 1.1.1.1
   Choline + NAD+ + 0.446876 prot_standard -> NADH + H+, proton + Betaine aldehyde  (chloroplast)
   Note: Imported from aragem model, gpr from Uniprot

Genes: ATKyr_1_2G18720, ATKyr_1_3G18860, ATKyr_1_1G37900, ATKyr_1_3G11080, ATKyr_1_4G27060, ATKyr_1_5G21090, ATKyr_1_1G27350, At1g17650, ATKyr_1_1G65210, ATKyr_1_4G37140, ATKyr_1_1G26510, ATKyr_1_3G28670, ATKyr_1_4G41550, ATKyr_1_1G30620, ATKyr_1_1G70250, At1g74920, ATKyr_1_3G49810, ATKyr_1_4G34360, ATKyr_1_5G53640, ATKyr_1_2G19070, ATKyr_1_4G42940, At4g29890